Peroxisome - Sulfolobus acidocaldarius N8
KEGG pathway sacn04146
Organism: Sulfolobus acidocaldarius N8 (Prokaryotes > Archaea > Thermoproteota > Sulfolobus)
Projected from a reference pathway through KEGG orthologs, so not all of it need apply to this organism.
Only part of this genome's gene assignments is listed here.
Class: Cellular Processes > Transport and catabolism

Genes:
  SacN8_11560: isocitrate dehydrogenase [K00031; EC 1.1.1.42]
  SacN8_05795: alkyldihydroxyacetonephosphate synthase [K00803; EC 2.5.1.26]
  SacN8_11515: mevalonate kinase [K00869; EC 2.7.1.36]
  SacN8_09710: long-chain-fatty-acid-CoA ligase [K01897; EC 6.2.1.3]
  SacN8_10760: 4-coumarate-CoA ligase 1 [K01897; EC 6.2.1.3]
  SacN8_00935: superoxide dismutase [K04564; EC 1.15.1.1]
